Phenylobacterium-zucineum (paromita98/RECONSTRUCTION-OF-GENOME-SCALE-METABOLIC-MODEL): NAD biosynthesis from 2-amino-3-carboxymuconate semialdehyde
Organism: Phenylobacterium zucineum
5 reactions.

1. ATP:nicotinamide-nucleotide adenylyltransferase, EC 2.7.7.18
   ATP + Nicotinamide ribonucleotide ⇌ NAD + PPi  (cytosol)

2. Nicotinate-nucleotide:pyrophosphate phosphoribosyltransferase (carboxylating), EC 2.4.2.19
   H+ + PRPP + Quinolinate → CO2 + PPi + Nicotinate ribonucleotide  (cytosol)

3. ATP:nicotinamide-nucleotide adenylyltransferase, EC 2.7.7.18
   ATP + Nicotinate ribonucleotide ⇌ PPi + Deamido-NAD  (cytosol)

4. deamido-NAD+:ammonia ligase (AMP-forming), EC 6.3.5.1
   NH3 + ATP + Deamido-NAD → 2 H+ + NAD + AMP + PPi  (cytosol)

5. Deamido-NAD+:L-glutamine amido-ligase (AMP-forming), EC 6.3.5.1
   H2O + ATP + L-Glutamine + Deamido-NAD → 2 H+ + NAD + L-Glutamate + AMP + PPi  (cytosol)